One subsystem of KBase model GCF_000008885.1, a genome-scale metabolic model of Wigglesworthia glossinidia endosymbiont of Glossina brevipalpis: 5 reactions and 4 genes.
The model file names no subsystems; reactions are grouped by the subsystem or pathway that their identifiers have in BiGG, VMH, KEGG or MetaCyc, so a group may be only a fragment of its pathway.

1. UDP-N-acetylmuramate:NADP+ oxidoreductase, EC 1.1.1.158, 1.3.1.98
   NADP + UDP-MurNAc <=> NADPH + H+ + UDP-N-acetylglucosamine enolpyruvate  (cytosol)
   Genes: WGL_RS02815

2. Phosphoenolpyruvate:UDP-N-acetyl-D-glucosamine 1-carboxyvinyl-transferase, EC 2.5.1.7
   UDP-N-acetylglucosamine + Phosphoenolpyruvate <=> Phosphate + UDP-N-acetylglucosamine enolpyruvate  (cytosol)
   Genes: WGL_RS01845

3. Acetyl-CoA:D-glucosamine-1-phosphate N-acetyltransferase, EC 2.3.1.157
   Acetyl-CoA + D-Glucosamine1-phosphate => CoA + H+ + N-Acetyl-D-glucosamine1-phosphate  (cytosol)
   Genes: WGL_RS00080

4. UTP:N-acetyl-alpha-D-glucosamine-1-phosphate uridylyltransferase, EC 2.7.7.23
   UTP + N-Acetyl-D-glucosamine1-phosphate <=> PPi + UDP-N-acetylglucosamine  (cytosol)
   Genes: WGL_RS00080

5. D-Glucosamine 1-phosphate 1,6-phosphomutase, EC 5.4.2.10
   D-Glucosamine1-phosphate <=> D-Glucosamine phosphate  (cytosol)
   Genes: WGL_RS01265

Genes: WGL_RS02815, WGL_RS01845, WGL_RS00080, WGL_RS01265

Subsystem: Amino sugar and nucleotide sugar metabolism